908937.28 (emmamglass/ProbioticsAndWomensHealth): Pentose phosphate pathway
Organism: Prevotella dentalis DSM 3688
14 reactions and 14 genes.
The model file names no subsystems; reactions are grouped by the subsystem or pathway that their identifiers have in BiGG, VMH, KEGG or MetaCyc, so a group may be only a fragment of its pathway.
The model names genes by KEGG entries, such as pdt:Prede_1717. These are probably homologs, not this organism's own genes.

1. Phosphoglucomutase, EC 5.4.2.2, 5.4.2.7
   Ribose 1-phosphate <=> alpha-D-Ribose 5-phosphate  (cytosol)
   Genes: pdt:Prede_1717 or salx:SALLE_v1c03860

2. Transketolase, EC 2.2.1.1
   D-Xylulose5-phosphate + alpha-D-Ribose 5-phosphate <=> Glyceraldehyde3-phosphate + Sedoheptulose7-phosphate  (cytosol)
   Genes: pdt:Prede_1738

3. 2-Dehydro-3-Deoxy-D-Gluconate-6-Phosphate D-Glyceraldehyde-3-Phosphate-Lyase, EC 4.1.2.-, 4.1.2.14
   2-Keto-3-deoxy-6-phosphogluconate <=> Pyruvate + Glyceraldehyde3-phosphate  (cytosol)
   Genes: pdt:Prede_1871

4. D-Fructose 6-phosphate:D-glyceraldehyde-3-phosphate glycolaldehyde transferase, EC 2.2.1.1
   D-Xylulose5-phosphate + D-Erythrose4-phosphate <=> Glyceraldehyde3-phosphate + 6-O-phosphonato-beta-D-fructofuranose  (cytosol)
   Genes: pdt:Prede_1738

5. 2-Deoxy-D-Ribose-5-Phosphate Acetaldehyde-Lyase (D-Glyceraldehyde-3-Phosphate-Forming), EC 4.1.2.4
   deoxyribose-5-phosphate <=> Acetaldehyde + Glyceraldehyde3-phosphate  (cytosol)
   Genes: pdt:Prede_1456

6. Sedoheptulose-7-Phosphate:D-Glyceraldehyde-3-Phosphate Glyceronetransferase, EC 2.2.1.2
   Glyceraldehyde3-phosphate + Sedoheptulose7-phosphate <=> D-fructose-6-phosphate + D-Erythrose4-phosphate  (cytosol)

7. ATP:2-dehydro-3-deoxy-D-gluconate 6-phosphotransferase, EC 2.7.1.45
   2-keto-3-deoxygluconate + ATP <=> 2-Dehydro-3-deoxy-D-galactonate 6-phosphate + ADP + H+  (cytosol)
   Genes: pdt:Prede_0135 or pdt:Prede_1872

8. D-Glucono-1,5-lactone lactonohydrolase, EC 3.1.1.17
   Gluconolactone + H2O <=> GLCN + H+  (cytosol)
   Genes: psl:Psta_4204

9. 6-Phosphogluconolactonase, EC 3.1.1.31
   6-phospho-D-glucono-1-5-lactone + H2O <=> 6-Phospho-D-gluconate + H+  (cytosol)
   Genes: scc:Spico_0154

10. Ribokinase, EC 2.7.1.15
   D-Ribose + ATP <=> ADP + H+ + ribose-5-phosphate  (cytosol)
   Genes: pdt:Prede_1938 or mbj:KQ51_01759

11. 5-phosphoribose isomerase, EC 5.3.1.6
   ribose-5-phosphate <=> D-Ribulose5-phosphate  (cytosol)
   Genes: pdt:Prede_1739

12. Erythrose-4-Phosphate Epimerase, EC 5.1.3.1
   D-Ribulose5-phosphate <=> D-Xylulose5-phosphate  (cytosol)
   Genes: pdt:Prede_2151

13. 5-phosphoribose pyrophosphorylase, EC 2.7.6.1
   ATP + ribose-5-phosphate <=> AMP + H+ + PRPP  (cytosol)
   Genes: pdt:Prede_0414

14. Deoxyribokinase, EC 2.7.1.15
   deoxyribose-5-phosphate + ADP + H+ <=> Thyminose + ATP  (cytosol)
   Genes: pdt:Prede_1938 or mbj:KQ51_01759